One subsystem of AGORA2 Streptococcus pneumoniae GA41301, a genome-scale metabolic model of Streptococcus pneumoniae GA41301, version 2.01: 3 reactions and 1 gene.

1. Myo-Inositol 1-Phosphatase, EC 3.1.3.25
   H2O + 1D-myo-inositol 1-phosphate(2-) -> myo-inositol + phosphate  (cytosol)
   Genes: SPAR68_RS10310

2. Myo-Inositol 3-Phosphatase, EC 3.1.3.25
   H2O + 1D-myo-inositol 3-phosphate(2-) -> myo-inositol + phosphate  (cytosol)
   Genes: SPAR68_RS10310

3. Myo-Inositol 4-Phosphatase, EC 3.1.3.25
   H2O + 1D-myo-inositol 4-phosphate(2-) -> myo-inositol + phosphate  (cytosol)
   Genes: SPAR68_RS10310

Subsystem: Inositol phosphate metabolism